One subsystem of Path2Models BMID000000141082, a genome-scale metabolic model of Melissococcus plutonius (strain ATCC 35311 / CIP 104052 / LMG 20360 / NCIMB 702443): 2 reactions and 1 gene.
The model assigns no subsystems; reactions are grouped by the KEGG pathway of their KEGG reaction, so a group may be only a fragment of its pathway. Arrows are two-way because the pipeline did not curate directions.

1. (N-Acetylneuraminyl)-galactosylglucosylceramide N-acetylgalactosaminyltransferase, EC 2.4.1.165, 2.4.1.92
   H(+) + UDP + beta-D-GalNAc-(1->4)-[alpha-Neu5Ac-(2->3)]-beta-D-Gal-(1->4)-beta-D-Glc-(1<->1')-Cer <-> UDP-N-acetyl-alpha-D-galactosamine + alpha-N-acetylneuraminyl-(2->3)-alpha-D-galactosyl-(1->4)-beta-D-glucosyl-(1<->1)-ceramide  (intracellular)
   Genes: MPTP_0198
   KEGG R04584, R04615

2. N-Acetyl-D-galactosaminyl-(N-acetylneuraminyl)-D-galactosyl-D- glucosylceramide N-acetylhexosaminohydrolase, EC 3.2.1.52
   H2O + beta-D-GalNAc-(1->4)-[alpha-Neu5Ac-(2->3)]-beta-D-Gal-(1->4)-beta-D-Glc-(1<->1')-Cer <-> N-acetyl-D-galactosamine + alpha-N-acetylneuraminyl-(2->3)-alpha-D-galactosyl-(1->4)-beta-D-glucosyl-(1<->1)-ceramide  (intracellular)
   Genes: MPTP_0198
   KEGG R04586, R06004

Subsystem: Glycosphingolipid biosynthesis - ganglio series